AGORA2 Streptococcus pneumoniae GA47597: Thiamine metabolism
Organism: Streptococcus pneumoniae GA47597
9 reactions and 12 genes.

- Adenylyl-[ThiS protein] + S-sulfanylcysteine-[IscS protein] + NADPH ⇌ AMP + HS-[IscS protein] + NADP+ + Thiocarboxy-[ThiS protein] in the cytosol. tRNA uracil 4-sulfurtransferase, encoded by 760842.3.773_15.peg.
- ATP + L-cysteine + 1-deoxy-D-xylulose 5-phosphate + L-tyrosine → 4-Hydroxy-benzyl alcohol + 4-Methyl-5-(2-phosphoethyl)-thiazole + L-alanine + AMP + CO2 + H2O + H+ + Diphosphate in the cytosol. thiazole phosphate synthesis, encoded by unknown genes and CN37_RS08015.
- 2-Methyl-4-amino-5-hydroxymethylpyrimidine diphosphate + 4-Methyl-5-(2-phosphoethyl)-thiazole + H+ → Diphosphate + Thiamin monophosphate in the cytosol. thiamine-phosphate diphosphorylase (EC 2.5.1.3), encoded by CN37_RS06205 or CN37_RS06170.
- 2-Methyl-4-amino-5-hydroxymethylpyrimidine diphosphate + 4-Methyl-5-[2-(phosphonooxy)ethyl]-1,3-thiazole-2-carboxylate + 2 H+ ⇌ CO2 + Diphosphate + Thiamin monophosphate in the cytosol. Thiamine-phosphate diphosphorylase, encoded by 760842.3.619_5.peg or 760842.3.626_5.peg.
- ATP + Thiamin → AMP + H+ + Thiamine diphosphate in the cytosol. Thiamin Pyrophosphokinase (Ec 2.7.6.2), encoded by CN37_RS12240.
- H2O + Thiamin → 4-Amino-5-hydroxymethyl-2-methylpyrimidine + 4-Methyl-5-(2-hydroxyethyl)-thiazole + H+ in the cytosol. thiaminase (EC 3.5.99.2), encoded by CN37_RS06190.
- 4-Amino-5-hydroxymethyl-2-methylpyrimidine + ATP → 4-Amino-2-methyl-5-phosphomethylpyrimidine + ADP + H+ in the cytosol. hydroxymethylpyrimidine kinase (ATP) (EC 2.7.1.49), encoded by CN37_RS06210.
- 4-Amino-2-methyl-5-phosphomethylpyrimidine + ATP → 2-Methyl-4-amino-5-hydroxymethylpyrimidine diphosphate + ADP in the cytosol. phosphomethylpyrimidine kinase (EC 2.7.4.7), encoded by 760842.3.627_18.peg.
- 4-Methyl-5-(2-hydroxyethyl)-thiazole + ATP → 4-Methyl-5-(2-phosphoethyl)-thiazole + ADP + H+ in the cytosol. hydroxyethylthiazole kinase (EC 2.7.1.50), encoded by CN37_RS06200 or CN37_RS06165.

Genes: CN37_RS06200, CN37_RS06165, CN37_RS06210, 760842.3.627_18.peg, 760842.3.773_15.peg, CN37_RS08015, CN37_RS12240, CN37_RS06190, CN37_RS06205, CN37_RS06170, 760842.3.619_5.peg, 760842.3.626_5.peg